A KEGG organism pathway
Organism: Escherichia coli K-12 DH10B (Prokaryotes > Bacteria > Enterobacteria > Escherichia) (part 1 of 10)
Derived from the reference map by orthology, which does not show that the pathway is active here.

Reaction sequence 1
(1) Acetyl-[acyl-carrier protein] + Malonyl-[acyl-carrier protein] <=> Acetoacetyl-[acp]. Acetyl-[acyl-carrier protein] + Malonyl-[acyl-carrier protein] <=> Acetoacetyl-[acp] + CO2 + Acyl-carrier protein (R04355, EC 2.3.1.179, 2.3.1.41). Catalysed by 3-oxoacyl-[acyl-carrier-protein] synthase I: fabB (ECDH10B_2485); 3-oxoacyl-[acyl-carrier-protein] synthase II: fabF (ECDH10B_1167).
(2) Acetoacetyl-[acp] <=> (3R)-3-Hydroxybutanoyl-[acyl-carrier protein]. (3R)-3-Hydroxybutanoyl-[acyl-carrier protein] + NADP+ <=> Acetoacetyl-[acp] + NADPH + H+ (R04533, EC 1.1.1.100). Catalysed by 3-oxoacyl-[acyl-carrier protein] reductase: fabG (ECDH10B_1165).
(3) (3R)-3-Hydroxybutanoyl-[acyl-carrier protein] <=> But-2-enoyl-[acyl-carrier protein]. (3R)-3-Hydroxybutanoyl-[acyl-carrier protein] <=> But-2-enoyl-[acyl-carrier protein] + H2O (R04428, EC 4.2.1.59). Catalysed by 3-hydroxyacyl-[acyl-carrier protein] dehydratase / trans-2-decenoyl-[acyl-carrier protein] isomerase: fabA (ECDH10B_1024); 3-hydroxyacyl-[acyl-carrier-protein] dehydratase: fabZ (ECDH10B_0160).
(4) But-2-enoyl-[acyl-carrier protein] <=> Butyryl-[acp]. Butyryl-[acp] + NAD+ <=> But-2-enoyl-[acyl-carrier protein] + NADH + H+ (R04429, EC 1.3.1.9). Catalysed by enoyl-[acyl-carrier protein] reductase I: fabI (ECDH10B_1405). Alternatively: Butyryl-[acp] + NADP+ <=> But-2-enoyl-[acyl-carrier protein] + NADPH + H+ (R04430, EC 1.3.1.10). Catalysed by enoyl-[acyl-carrier protein] reductase I: fabI.
(5) Butyryl-[acp] + Malonyl-[acyl-carrier protein] <=> 3-Oxohexanoyl-[acp]. Butyryl-[acp] + Malonyl-[acyl-carrier protein] <=> 3-Oxohexanoyl-[acp] + CO2 + Acyl-carrier protein (R04952, EC 2.3.1.179, 2.3.1.41). Catalysed by 3-oxoacyl-[acyl-carrier-protein] synthase I: fabB; 3-oxoacyl-[acyl-carrier-protein] synthase II: fabF.
(6) 3-Oxohexanoyl-[acp] <=> (3R)-3-Hydroxyhexanoyl-[acyl-carrier protein]. (3R)-3-Hydroxyhexanoyl-[acyl-carrier protein] + NADP+ <=> 3-Oxohexanoyl-[acp] + NADPH + H+ (R04953, EC 1.1.1.100). Catalysed by 3-oxoacyl-[acyl-carrier protein] reductase: fabG.
(7) (3R)-3-Hydroxyhexanoyl-[acyl-carrier protein] <=> trans-Hex-2-enoyl-[acp]. (3R)-3-Hydroxyhexanoyl-[acyl-carrier protein] <=> trans-Hex-2-enoyl-[acp] + H2O (R04954, EC 4.2.1.59). Catalysed by 3-hydroxyacyl-[acyl-carrier protein] dehydratase / trans-2-decenoyl-[acyl-carrier protein] isomerase: fabA; 3-hydroxyacyl-[acyl-carrier-protein] dehydratase: fabZ.
(8) trans-Hex-2-enoyl-[acp] <=> Hexanoyl-[acp]. Hexanoyl-[acp] + NAD+ <=> trans-Hex-2-enoyl-[acp] + NADH + H+ (R04955, EC 1.3.1.9). Catalysed by enoyl-[acyl-carrier protein] reductase I: fabI. Alternatively: Hexanoyl-[acp] + NADP+ <=> trans-Hex-2-enoyl-[acp] + NADPH + H+ (R04956, EC 1.3.1.10). Catalysed by enoyl-[acyl-carrier protein] reductase I: fabI.
(9) Hexanoyl-[acp] + Malonyl-[acyl-carrier protein] <=> 3-Oxooctanoyl-[acp]. Hexanoyl-[acp] + Malonyl-[acyl-carrier protein] <=> 3-Oxooctanoyl-[acp] + CO2 + Acyl-carrier protein (R04957, EC 2.3.1.179, 2.3.1.41). Catalysed by 3-oxoacyl-[acyl-carrier-protein] synthase I: fabB; 3-oxoacyl-[acyl-carrier-protein] synthase II: fabF.
(10) 3-Oxooctanoyl-[acp] <=> (3R)-3-Hydroxyoctanoyl-[acyl-carrier protein]. (3R)-3-Hydroxyoctanoyl-[acyl-carrier protein] + NADP+ <=> 3-Oxooctanoyl-[acp] + NADPH + H+ (R04536, EC 1.1.1.100). Catalysed by 3-oxoacyl-[acyl-carrier protein] reductase: fabG.
(11) (3R)-3-Hydroxyoctanoyl-[acyl-carrier protein] <=> trans-Oct-2-enoyl-[acp]. (3R)-3-Hydroxyoctanoyl-[acyl-carrier protein] <=> trans-Oct-2-enoyl-[acp] + H2O (R04537, EC 4.2.1.59). Catalysed by 3-hydroxyacyl-[acyl-carrier protein] dehydratase / trans-2-decenoyl-[acyl-carrier protein] isomerase: fabA; 3-hydroxyacyl-[acyl-carrier-protein] dehydratase: fabZ.
(12) trans-Oct-2-enoyl-[acp] <=> Octanoyl-[acp]. Octanoyl-[acp] + NAD+ <=> trans-Oct-2-enoyl-[acp] + NADH + H+ (R04958, EC 1.3.1.9). Catalysed by enoyl-[acyl-carrier protein] reductase I: fabI. Alternatively: Octanoyl-[acp] + NADP+ <=> trans-Oct-2-enoyl-[acp] + NADPH + H+ (R04959, EC 1.3.1.10). Catalysed by enoyl-[acyl-carrier protein] reductase I: fabI.
(13) Octanoyl-[acp] + Malonyl-[acyl-carrier protein] <=> 3-Oxodecanoyl-[acp]. Octanoyl-[acp] + Malonyl-[acyl-carrier protein] <=> 3-Oxodecanoyl-[acp] + CO2 + Acyl-carrier protein (R04960, EC 2.3.1.179, 2.3.1.41). Catalysed by 3-oxoacyl-[acyl-carrier-protein] synthase I: fabB; 3-oxoacyl-[acyl-carrier-protein] synthase II: fabF.
(14) 3-Oxodecanoyl-[acp] <=> (3R)-3-Hydroxydecanoyl-[acyl-carrier protein]. (3R)-3-Hydroxydecanoyl-[acyl-carrier protein] + NADP+ <=> 3-Oxodecanoyl-[acp] + NADPH (R04534, EC 1.1.1.100). Catalysed by 3-oxoacyl-[acyl-carrier protein] reductase: fabG.
(15) (3R)-3-Hydroxydecanoyl-[acyl-carrier protein] <=> trans-Dec-2-enoyl-[acp]. (3R)-3-Hydroxydecanoyl-[acyl-carrier protein] <=> trans-Dec-2-enoyl-[acp] + H2O (R04535, EC 4.2.1.59). Catalysed by 3-hydroxyacyl-[acyl-carrier protein] dehydratase / trans-2-decenoyl-[acyl-carrier protein] isomerase: fabA; 3-hydroxyacyl-[acyl-carrier-protein] dehydratase: fabZ.
(16) trans-Dec-2-enoyl-[acp] <=> Decanoyl-[acp]. Decanoyl-[acp] + NAD+ <=> trans-Dec-2-enoyl-[acp] + NADH + H+ (R04961, EC 1.3.1.9). Catalysed by enoyl-[acyl-carrier protein] reductase I: fabI. Alternatively: Decanoyl-[acp] + NADP+ <=> trans-Dec-2-enoyl-[acp] + NADPH + H+ (R04962, EC 1.3.1.10). Catalysed by enoyl-[acyl-carrier protein] reductase I: fabI.
(17) Decanoyl-[acp] + Malonyl-[acyl-carrier protein] <=> 3-Oxododecanoyl-[acp]. Decanoyl-[acp] + Malonyl-[acyl-carrier protein] <=> 3-Oxododecanoyl-[acp] + CO2 + Acyl-carrier protein (R04963, EC 2.3.1.179, 2.3.1.41). Catalysed by 3-oxoacyl-[acyl-carrier-protein] synthase I: fabB; 3-oxoacyl-[acyl-carrier-protein] synthase II: fabF.
(18) 3-Oxododecanoyl-[acp] <=> (3R)-3-Hydroxydodecanoyl-[acyl-carrier protein]. (3R)-3-Hydroxydodecanoyl-[acyl-carrier protein] + NADP+ <=> 3-Oxododecanoyl-[acp] + NADPH + H+ (R04964, EC 1.1.1.100). Catalysed by 3-oxoacyl-[acyl-carrier protein] reductase: fabG.
(19) (3R)-3-Hydroxydodecanoyl-[acyl-carrier protein] <=> trans-Dodec-2-enoyl-[acp]. (3R)-3-Hydroxydodecanoyl-[acyl-carrier protein] <=> trans-Dodec-2-enoyl-[acp] + H2O (R04965, EC 4.2.1.59). Catalysed by 3-hydroxyacyl-[acyl-carrier protein] dehydratase / trans-2-decenoyl-[acyl-carrier protein] isomerase: fabA; 3-hydroxyacyl-[acyl-carrier-protein] dehydratase: fabZ.
(20) trans-Dodec-2-enoyl-[acp] <=> Dodecanoyl-[acyl-carrier protein]. Dodecanoyl-[acyl-carrier protein] + NAD+ <=> trans-Dodec-2-enoyl-[acp] + NADH + H+ (R04724, EC 1.3.1.9). Catalysed by enoyl-[acyl-carrier protein] reductase I: fabI. Alternatively: Dodecanoyl-[acyl-carrier protein] + NADP+ <=> trans-Dodec-2-enoyl-[acp] + NADPH + H+ (R04725, EC 1.3.1.10). Catalysed by enoyl-[acyl-carrier protein] reductase I: fabI.
(21) Dodecanoyl-[acyl-carrier protein] + Malonyl-[acyl-carrier protein] <=> 3-Oxotetradecanoyl-[acp]. Dodecanoyl-[acyl-carrier protein] + Malonyl-[acyl-carrier protein] <=> 3-Oxotetradecanoyl-[acp] + CO2 + Acyl-carrier protein (R04726, EC 2.3.1.179, 2.3.1.41). Catalysed by 3-oxoacyl-[acyl-carrier-protein] synthase I: fabB; 3-oxoacyl-[acyl-carrier-protein] synthase II: fabF.
(22) 3-Oxotetradecanoyl-[acp] <=> (3R)-3-Hydroxytetradecanoyl-[acyl-carrier protein]. (3R)-3-Hydroxytetradecanoyl-[acyl-carrier protein] + NADP+ <=> 3-Oxotetradecanoyl-[acp] + NADPH + H+ (R04566, EC 1.1.1.100). Catalysed by 3-oxoacyl-[acyl-carrier protein] reductase: fabG.
(23) (3R)-3-Hydroxytetradecanoyl-[acyl-carrier protein] <=> trans-Tetradec-2-enoyl-[acp]. (3R)-3-Hydroxytetradecanoyl-[acyl-carrier protein] <=> trans-Tetradec-2-enoyl-[acp] + H2O (R04568, EC 4.2.1.59). Catalysed by 3-hydroxyacyl-[acyl-carrier protein] dehydratase / trans-2-decenoyl-[acyl-carrier protein] isomerase: fabA; 3-hydroxyacyl-[acyl-carrier-protein] dehydratase: fabZ.
(24) trans-Tetradec-2-enoyl-[acp] <=> Tetradecanoyl-[acp]. Tetradecanoyl-[acp] + NAD+ <=> trans-Tetradec-2-enoyl-[acp] + NADH + H+ (R04966, EC 1.3.1.9). Catalysed by enoyl-[acyl-carrier protein] reductase I: fabI. Alternatively: Tetradecanoyl-[acp] + NADP+ <=> trans-Tetradec-2-enoyl-[acp] + NADPH + H+ (R04967, EC 1.3.1.10). Catalysed by enoyl-[acyl-carrier protein] reductase I: fabI.
(25) Tetradecanoyl-[acp] + Malonyl-[acyl-carrier protein] <=> 3-Oxohexadecanoyl-[acp]. Tetradecanoyl-[acp] + Malonyl-[acyl-carrier protein] <=> 3-Oxohexadecanoyl-[acp] + CO2 + Acyl-carrier protein (R04968, EC 2.3.1.179, 2.3.1.41). Catalysed by 3-oxoacyl-[acyl-carrier-protein] synthase I: fabB; 3-oxoacyl-[acyl-carrier-protein] synthase II: fabF.
(26) 3-Oxohexadecanoyl-[acp] <=> (3R)-3-Hydroxypalmitoyl-[acyl-carrier protein]. (3R)-3-Hydroxypalmitoyl-[acyl-carrier protein] + NADP+ <=> 3-Oxohexadecanoyl-[acp] + NADPH + H+ (R04543, EC 1.1.1.100). Catalysed by 3-oxoacyl-[acyl-carrier protein] reductase: fabG.
(27) (3R)-3-Hydroxypalmitoyl-[acyl-carrier protein] <=> trans-Hexadec-2-enoyl-[acp]. (3R)-3-Hydroxypalmitoyl-[acyl-carrier protein] <=> trans-Hexadec-2-enoyl-[acp] + H2O (R04544, EC 4.2.1.59). Catalysed by 3-hydroxyacyl-[acyl-carrier protein] dehydratase / trans-2-decenoyl-[acyl-carrier protein] isomerase: fabA; 3-hydroxyacyl-[acyl-carrier-protein] dehydratase: fabZ.
(28) trans-Hexadec-2-enoyl-[acp] <=> Hexadecanoyl-[acp]. Hexadecanoyl-[acp] + NAD+ <=> trans-Hexadec-2-enoyl-[acp] + NADH + H+ (R04969, EC 1.3.1.9). Catalysed by enoyl-[acyl-carrier protein] reductase I: fabI. Alternatively: Hexadecanoyl-[acp] + NADP+ <=> trans-Hexadec-2-enoyl-[acp] + NADPH + H+ (R04970, EC 1.3.1.10). Catalysed by enoyl-[acyl-carrier protein] reductase I: fabI.

Reaction sequence 2 (genes listed for only part of it)
(1) Palmitoyl-CoA <=> trans-Hexadec-2-enoyl-CoA. Palmitoyl-CoA + FAD <=> trans-Hexadec-2-enoyl-CoA + FADH2 (R01279, EC 1.3.99.-). Catalysed by acyl-CoA dehydrogenase: fadE (ECDH10B_0203).
(2) trans-Hexadec-2-enoyl-CoA <=> (S)-3-Hydroxyhexadecanoyl-CoA. (S)-3-Hydroxyhexadecanoyl-CoA <=> trans-Hexadec-2-enoyl-CoA + H2O (R04738, EC 4.2.1.17). Catalysed by enoyl-CoA hydratase: paaF (ECDH10B_1518); 3-hydroxyacyl-CoA dehydrogenase / enoyl-CoA hydratase / 3-hydroxybutyryl-CoA epimerase: fadJ (ECDH10B_2504); 3-hydroxyacyl-CoA dehydrogenase / enoyl-CoA hydratase / 3-hydroxybutyryl-CoA epimerase / enoyl-CoA isomerase: fadB (ECDH10B_4035).
(3) (S)-3-Hydroxyhexadecanoyl-CoA <=> 3-Oxopalmitoyl-CoA. (S)-3-Hydroxyhexadecanoyl-CoA + NAD+ <=> 3-Oxopalmitoyl-CoA + NADH + H+ (R04737, EC 1.1.1.35). Catalysed by 3-hydroxyacyl-CoA dehydrogenase / enoyl-CoA hydratase / 3-hydroxybutyryl-CoA epimerase: fadJ; 3-hydroxyacyl-CoA dehydrogenase / enoyl-CoA hydratase / 3-hydroxybutyryl-CoA epimerase / enoyl-CoA isomerase: fadB.
(4) 3-Oxopalmitoyl-CoA <=> Tetradecanoyl-CoA + Acetyl-CoA. Tetradecanoyl-CoA + Acetyl-CoA <=> CoA + 3-Oxopalmitoyl-CoA (R03991, EC 2.3.1.16). Catalysed by acetyl-CoA acyltransferase: yfcY (ECDH10B_2505), fadA (ECDH10B_4034).
(5) Tetradecanoyl-CoA <=> trans-Tetradec-2-enoyl-CoA. Tetradecanoyl-CoA + FAD <=> trans-Tetradec-2-enoyl-CoA + FADH2 (R03990, EC 1.3.99.-). Catalysed by acyl-CoA dehydrogenase: fadE.
(6) trans-Tetradec-2-enoyl-CoA <=> (S)-3-Hydroxytetradecanoyl-CoA. (S)-3-Hydroxytetradecanoyl-CoA <=> trans-Tetradec-2-enoyl-CoA + H2O (R04740, EC 4.2.1.17). Catalysed by enoyl-CoA hydratase: paaF; 3-hydroxyacyl-CoA dehydrogenase / enoyl-CoA hydratase / 3-hydroxybutyryl-CoA epimerase: fadJ; 3-hydroxyacyl-CoA dehydrogenase / enoyl-CoA hydratase / 3-hydroxybutyryl-CoA epimerase / enoyl-CoA isomerase: fadB.
(7) (S)-3-Hydroxytetradecanoyl-CoA <=> 3-Oxotetradecanoyl-CoA. (S)-3-Hydroxytetradecanoyl-CoA + NAD+ <=> 3-Oxotetradecanoyl-CoA + NADH (R04739, EC 1.1.1.35). Catalysed by 3-hydroxyacyl-CoA dehydrogenase / enoyl-CoA hydratase / 3-hydroxybutyryl-CoA epimerase: fadJ; 3-hydroxyacyl-CoA dehydrogenase / enoyl-CoA hydratase / 3-hydroxybutyryl-CoA epimerase / enoyl-CoA isomerase: fadB.
(8) 3-Oxotetradecanoyl-CoA <=> Lauroyl-CoA + Acetyl-CoA. Lauroyl-CoA + Acetyl-CoA <=> CoA + 3-Oxotetradecanoyl-CoA (R03858, EC 2.3.1.16). Catalysed by acetyl-CoA acyltransferase: yfcY, fadA.
(9) Lauroyl-CoA <=> 2-trans-Dodecenoyl-CoA. Lauroyl-CoA + FAD <=> 2-trans-Dodecenoyl-CoA + FADH2 (R03857, EC 1.3.99.-). Catalysed by acyl-CoA dehydrogenase: fadE.
(10) 2-trans-Dodecenoyl-CoA <=> (S)-3-Hydroxydodecanoyl-CoA. (S)-3-Hydroxydodecanoyl-CoA <=> 2-trans-Dodecenoyl-CoA + H2O (R04170, EC 4.2.1.17). Catalysed by enoyl-CoA hydratase: paaF; 3-hydroxyacyl-CoA dehydrogenase / enoyl-CoA hydratase / 3-hydroxybutyryl-CoA epimerase: fadJ; 3-hydroxyacyl-CoA dehydrogenase / enoyl-CoA hydratase / 3-hydroxybutyryl-CoA epimerase / enoyl-CoA isomerase: fadB.
(11) (S)-3-Hydroxydodecanoyl-CoA <=> 3-Oxododecanoyl-CoA. (S)-3-Hydroxydodecanoyl-CoA + NAD+ <=> 3-Oxododecanoyl-CoA + NADH + H+ (R04741, EC 1.1.1.35). Catalysed by 3-hydroxyacyl-CoA dehydrogenase / enoyl-CoA hydratase / 3-hydroxybutyryl-CoA epimerase: fadJ; 3-hydroxyacyl-CoA dehydrogenase / enoyl-CoA hydratase / 3-hydroxybutyryl-CoA epimerase / enoyl-CoA isomerase: fadB.
(12) 3-Oxododecanoyl-CoA <=> Decanoyl-CoA + Acetyl-CoA. Decanoyl-CoA + Acetyl-CoA <=> CoA + 3-Oxododecanoyl-CoA (R04742, EC 2.3.1.16). Catalysed by acetyl-CoA acyltransferase: yfcY, fadA.
(13) Decanoyl-CoA <=> trans-Dec-2-enoyl-CoA. Decanoyl-CoA + FAD <=> trans-Dec-2-enoyl-CoA + FADH2 (R04754, EC 1.3.99.-). Catalysed by acyl-CoA dehydrogenase: fadE.
(14) trans-Dec-2-enoyl-CoA <=> (S)-Hydroxydecanoyl-CoA. (S)-Hydroxydecanoyl-CoA <=> trans-Dec-2-enoyl-CoA + H2O (R04744, EC 4.2.1.17). Catalysed by enoyl-CoA hydratase: paaF; 3-hydroxyacyl-CoA dehydrogenase / enoyl-CoA hydratase / 3-hydroxybutyryl-CoA epimerase: fadJ; 3-hydroxyacyl-CoA dehydrogenase / enoyl-CoA hydratase / 3-hydroxybutyryl-CoA epimerase / enoyl-CoA isomerase: fadB.
(15) (S)-Hydroxydecanoyl-CoA <=> 3-Oxodecanoyl-CoA. Reaction R04743. No gene is listed for this step.
(16) 3-Oxodecanoyl-CoA <=> Octanoyl-CoA + Acetyl-CoA. Octanoyl-CoA + Acetyl-CoA <=> CoA + 3-Oxodecanoyl-CoA (R03778, EC 2.3.1.16). Catalysed by acetyl-CoA acyltransferase: yfcY, fadA.
(17) Octanoyl-CoA <=> trans-Oct-2-enoyl-CoA. Octanoyl-CoA + FAD <=> trans-Oct-2-enoyl-CoA + FADH2 (R03777, EC 1.3.99.-). Catalysed by acyl-CoA dehydrogenase: fadE.
(18) trans-Oct-2-enoyl-CoA <=> (S)-3-Hydroxyoctanoyl-CoA. (S)-3-Hydroxyoctanoyl-CoA <=> trans-Oct-2-enoyl-CoA + H2O (R04746, EC 4.2.1.17). Catalysed by enoyl-CoA hydratase: paaF; 3-hydroxyacyl-CoA dehydrogenase / enoyl-CoA hydratase / 3-hydroxybutyryl-CoA epimerase: fadJ; 3-hydroxyacyl-CoA dehydrogenase / enoyl-CoA hydratase / 3-hydroxybutyryl-CoA epimerase / enoyl-CoA isomerase: fadB.
(19) (S)-3-Hydroxyoctanoyl-CoA <=> 3-Oxooctanoyl-CoA. (S)-3-Hydroxyoctanoyl-CoA + NAD+ <=> 3-Oxooctanoyl-CoA + NADH + H+ (R04745, EC 1.1.1.35). Catalysed by 3-hydroxyacyl-CoA dehydrogenase / enoyl-CoA hydratase / 3-hydroxybutyryl-CoA epimerase: fadJ; 3-hydroxyacyl-CoA dehydrogenase / enoyl-CoA hydratase / 3-hydroxybutyryl-CoA epimerase / enoyl-CoA isomerase: fadB.
(20) 3-Oxooctanoyl-CoA <=> Hexanoyl-CoA + Acetyl-CoA. Hexanoyl-CoA + Acetyl-CoA <=> CoA + 3-Oxooctanoyl-CoA (R04747, EC 2.3.1.16). Catalysed by acetyl-CoA acyltransferase: yfcY, fadA.
(21) Hexanoyl-CoA <=> trans-Hex-2-enoyl-CoA. Hexanoyl-CoA + FAD <=> trans-Hex-2-enoyl-CoA + FADH2 (R04751, EC 1.3.99.-). Catalysed by acyl-CoA dehydrogenase: fadE.
(22) trans-Hex-2-enoyl-CoA <=> (S)-Hydroxyhexanoyl-CoA. (S)-Hydroxyhexanoyl-CoA <=> trans-Hex-2-enoyl-CoA + H2O (R04749, EC 4.2.1.17). Catalysed by enoyl-CoA hydratase: paaF; 3-hydroxyacyl-CoA dehydrogenase / enoyl-CoA hydratase / 3-hydroxybutyryl-CoA epimerase: fadJ; 3-hydroxyacyl-CoA dehydrogenase / enoyl-CoA hydratase / 3-hydroxybutyryl-CoA epimerase / enoyl-CoA isomerase: fadB.
(23) (S)-Hydroxyhexanoyl-CoA <=> 3-Oxohexanoyl-CoA. (S)-Hydroxyhexanoyl-CoA + NAD+ <=> 3-Oxohexanoyl-CoA + NADH + H+ (R04748, EC 1.1.1.35). Catalysed by 3-hydroxyacyl-CoA dehydrogenase / enoyl-CoA hydratase / 3-hydroxybutyryl-CoA epimerase: fadJ; 3-hydroxyacyl-CoA dehydrogenase / enoyl-CoA hydratase / 3-hydroxybutyryl-CoA epimerase / enoyl-CoA isomerase: fadB.
(24) 3-Oxohexanoyl-CoA <=> Butanoyl-CoA + Acetyl-CoA. Acetyl-CoA + Butanoyl-CoA <=> CoA + 3-Oxohexanoyl-CoA (R01177, EC 2.3.1.16, 2.3.1.9). Catalysed by acetyl-CoA C-acetyltransferase: atoB (ECDH10B_2382), yqeF (ECDH10B_3016); acetyl-CoA acyltransferase: yfcY, fadA.
(25) Butanoyl-CoA <=> Crotonoyl-CoA. Butanoyl-CoA + FAD <=> FADH2 + Crotonoyl-CoA (R01175, EC 1.3.99.-). Catalysed by acyl-CoA dehydrogenase: fadE.
(26) Crotonoyl-CoA <=> (S)-3-Hydroxybutanoyl-CoA. (S)-3-Hydroxybutanoyl-CoA <=> Crotonoyl-CoA + H2O (R03026, EC 4.2.1.17). Catalysed by enoyl-CoA hydratase: paaF; 3-hydroxyacyl-CoA dehydrogenase / enoyl-CoA hydratase / 3-hydroxybutyryl-CoA epimerase: fadJ; 3-hydroxyacyl-CoA dehydrogenase / enoyl-CoA hydratase / 3-hydroxybutyryl-CoA epimerase / enoyl-CoA isomerase: fadB.
(27) (S)-3-Hydroxybutanoyl-CoA <=> Acetoacetyl-CoA. (S)-3-Hydroxybutanoyl-CoA + NAD+ <=> Acetoacetyl-CoA + NADH + H+ (R01975, EC 1.1.1.35). Catalysed by 3-hydroxyacyl-CoA dehydrogenase / enoyl-CoA hydratase / 3-hydroxybutyryl-CoA epimerase: fadJ; 3-hydroxyacyl-CoA dehydrogenase / enoyl-CoA hydratase / 3-hydroxybutyryl-CoA epimerase / enoyl-CoA isomerase: fadB.
(28) Acetoacetyl-CoA <=> Acetyl-CoA. 2 Acetyl-CoA <=> CoA + Acetoacetyl-CoA (R00238, EC 2.3.1.16, 2.3.1.9). Catalysed by acetyl-CoA C-acetyltransferase: atoB, yqeF; acetyl-CoA acyltransferase: yfcY, fadA.

Reaction sequence 3 (genes listed for only part of it)
(1) GTP <=> Formamidopyrimidine nucleoside triphosphate. GTP + H2O <=> Formamidopyrimidine nucleoside triphosphate (R00428, EC 3.5.4.16). Catalysed by GTP cyclohydrolase IA: folE (ECDH10B_2310).
(2) Formamidopyrimidine nucleoside triphosphate <=> 2,5-Diaminopyrimidine nucleoside triphosphate. Formamidopyrimidine nucleoside triphosphate + H2O <=> 2,5-Diaminopyrimidine nucleoside triphosphate + Formate (R05046, EC 3.5.4.16). Catalysed by GTP cyclohydrolase IA: folE.
(3) 2,5-Diaminopyrimidine nucleoside triphosphate <=> 2,5-Diamino-6-(5'-triphosphoryl-3',4'-trihydroxy-2'-oxopentyl)-amino-4-oxopyrimidine (R05048, EC 3.5.4.16). Catalysed by GTP cyclohydrolase IA: folE.
(4) 2,5-Diamino-6-(5'-triphosphoryl-3',4'-trihydroxy-2'-oxopentyl)-amino-4-oxopyrimidine <=> 7,8-Dihydroneopterin 3'-triphosphate. 7,8-Dihydroneopterin 3'-triphosphate + H2O <=> 2,5-Diamino-6-(5'-triphosphoryl-3',4'-trihydroxy-2'-oxopentyl)-amino-4-oxopyrimidine (R04639, EC 3.5.4.16). Catalysed by GTP cyclohydrolase IA: folE.
(5) 7,8-Dihydroneopterin 3'-triphosphate <=> Dihydroneopterin phosphate. 7,8-Dihydroneopterin 3'-triphosphate + H2O <=> Dihydroneopterin phosphate + Diphosphate (R04638, EC 3.6.1.67). Catalysed by dihydroneopterin triphosphate diphosphatase: nudB (ECDH10B_2006).
(6) Dihydroneopterin phosphate <=> 7,8-Dihydroneopterin. Reaction R04621. No gene is listed for this step.
Alternative to steps 5-6: 7,8-Dihydroneopterin 3'-triphosphate <=> 7,8-Dihydroneopterin. 7,8-Dihydroneopterin 3'-triphosphate + 3 H2O <=> 7,8-Dihydroneopterin + 3 Orthophosphate (R04620, EC 3.1.3.1). Catalysed by alkaline phosphatase: phoA (ECDH10B_0340).
(7) 7,8-Dihydroneopterin <=> 6-(Hydroxymethyl)-7,8-dihydropterin. 7,8-Dihydroneopterin <=> Glycolaldehyde + 6-(Hydroxymethyl)-7,8-dihydropterin (R03504, EC 4.1.2.25). Catalysed by 7,8-dihydroneopterin aldolase/epimerase/oxygenase: folB (ECDH10B_3233).
(8) 6-(Hydroxymethyl)-7,8-dihydropterin <=> 6-Hydroxymethyl-7,8-dihydropterin diphosphate. ATP + 6-(Hydroxymethyl)-7,8-dihydropterin <=> AMP + 6-Hydroxymethyl-7,8-dihydropterin diphosphate (R03503, EC 2.7.6.3). Catalysed by 2-amino-4-hydroxy-6-hydroxymethyldihydropteridine diphosphokinase: folK (ECDH10B_0122).
(9) From the product of step 7: 6-(Hydroxymethyl)-7,8-dihydropterin <=> Dihydropteroate. 6-(Hydroxymethyl)-7,8-dihydropterin + 4-Aminobenzoate <=> Dihydropteroate + H2O (R03066, EC 2.5.1.15). Catalysed by dihydropteroate synthase: folP (ECDH10B_3351).
(10) From the product of step 8: 6-Hydroxymethyl-7,8-dihydropterin diphosphate <=> Dihydropteroate. 6-Hydroxymethyl-7,8-dihydropterin diphosphate + 4-Aminobenzoate <=> Diphosphate + Dihydropteroate (R03067, EC 2.5.1.15). Catalysed by dihydropteroate synthase: folP.
(11) Dihydropteroate <=> Dihydrofolate. ATP + Dihydropteroate + L-Glutamate <=> ADP + Orthophosphate + Dihydrofolate (R02237, EC 6.3.2.12, 6.3.2.17). Catalysed by dihydrofolate synthase / folylpolyglutamate synthase: folC (ECDH10B_2477).
(12) Dihydrofolate <=> Tetrahydrofolate. Tetrahydrofolate + NAD+ <=> Dihydrofolate + NADH + H+ (R00936, EC 1.5.1.3). Catalysed by dihydrofolate reductase: folA (ECDH10B_0049); dihydromonapterin reductase / dihydrofolate reductase: folM (ECDH10B_1739). Alternatively: Tetrahydrofolate + NADP+ <=> Dihydrofolate + NADPH + H+ (R00939, EC 1.5.1.3). Catalysed by dihydrofolate reductase: folA; dihydromonapterin reductase / dihydrofolate reductase: folM.

Reaction sequence 4
(1) Acetyl-CoA + Oxaloacetate <=> Citrate. Citrate + CoA <=> Acetyl-CoA + H2O + Oxaloacetate (R00351, EC 2.3.3.1). Catalysed by citrate synthase: gltA (ECDH10B_0787).
(2) Citrate <=> Isocitrate. Citrate <=> cis-Aconitate + H2O (R01325, EC 4.2.1.3). Catalysed by aconitate hydratase: ybhJ (ECDH10B_0839), acnA (ECDH10B_1393); aconitate hydratase 2 / 2-methylisocitrate dehydratase: acnB (ECDH10B_0098). Then: Isocitrate <=> cis-Aconitate + H2O (R01900, EC 4.2.1.3). Catalysed by aconitate hydratase: ybhJ, acnA; aconitate hydratase 2 / 2-methylisocitrate dehydratase: acnB. Alternatively: Citrate <=> Isocitrate (R01324, EC 4.2.1.3). Catalysed by aconitate hydratase: ybhJ, acnA; aconitate hydratase 2 / 2-methylisocitrate dehydratase: acnB.
(3) Isocitrate <=> 2-Oxoglutarate. Isocitrate + NADP+ <=> Oxalosuccinate + NADPH + H+ (R01899, EC 1.1.1.42). Catalysed by isocitrate dehydrogenase: icd (ECDH10B_1208). Then: Oxalosuccinate <=> 2-Oxoglutarate + CO2 (R00268, EC 1.1.1.42). Catalysed by isocitrate dehydrogenase: icd. Alternatively: Isocitrate + NADP+ <=> 2-Oxoglutarate + CO2 + NADPH + H+ (R00267, EC 1.1.1.42). Catalysed by isocitrate dehydrogenase: icd.
(4) 2-Oxoglutarate + Enzyme N6-(lipoyl)lysine => [Dihydrolipoyllysine-residue succinyltransferase] S-succinyldihydrolipoyllysine. 2-Oxoglutarate + Thiamin diphosphate <=> 3-Carboxy-1-hydroxypropyl-ThPP + CO2 (R00621, EC 1.2.4.2). Catalysed by 2-oxoglutarate dehydrogenase E1 component: sucA (ECDH10B_0792). Then: 3-Carboxy-1-hydroxypropyl-ThPP + Enzyme N6-(lipoyl)lysine <=> [Dihydrolipoyllysine-residue succinyltransferase] S-succinyldihydrolipoyllysine + Thiamin diphosphate (R03316, EC 1.2.4.2). Catalysed by 2-oxoglutarate dehydrogenase E1 component: sucA. Alternatively: 2-Oxoglutarate + Enzyme N6-(lipoyl)lysine <=> [Dihydrolipoyllysine-residue succinyltransferase] S-succinyldihydrolipoyllysine + CO2 (R01700, EC 1.2.4.2). Catalysed by 2-oxoglutarate dehydrogenase E1 component: sucA.
(5) [Dihydrolipoyllysine-residue succinyltransferase] S-succinyldihydrolipoyllysine => Succinyl-CoA + Enzyme N6-(dihydrolipoyl)lysine. Succinyl-CoA + Enzyme N6-(dihydrolipoyl)lysine <=> CoA + [Dihydrolipoyllysine-residue succinyltransferase] S-succinyldihydrolipoyllysine (R02570, EC 2.3.1.61). Catalysed by 2-oxoglutarate dehydrogenase E2 component (dihydrolipoamide succinyltransferase): sucB (ECDH10B_0793).
(6) Enzyme N6-(dihydrolipoyl)lysine <=> Enzyme N6-(lipoyl)lysine. Enzyme N6-(dihydrolipoyl)lysine + NAD+ <=> Enzyme N6-(lipoyl)lysine + NADH + H+ (R07618, EC 1.8.1.4). Catalysed by dihydrolipoyl dehydrogenase: lpd (ECDH10B_0096).
(7) Succinyl-CoA <=> Succinate. ATP + Succinate + CoA <=> ADP + Orthophosphate + Succinyl-CoA (R00405, EC 6.2.1.5). Catalysed by succinyl-CoA synthetase alpha subunit: sucD (ECDH10B_0795); succinyl-CoA synthetase beta subunit: sucC (ECDH10B_0794).
(8) Succinate <=> Fumarate. Quinone + Succinate <=> Hydroquinone + Fumarate (R02164, EC 1.3.5.1). Catalysed by succinate dehydrogenase flavoprotein subunit: sdhA (ECDH10B_0790); succinate dehydrogenase iron-sulfur subunit: sdhB (ECDH10B_0791); succinate dehydrogenase cytochrome b subunit: sdhC (ECDH10B_0788); succinate dehydrogenase membrane anchor subunit: sdhD (ECDH10B_0789); succinate dehydrogenase flavoprotein subunit: frdA (ECDH10B_4349); succinate dehydrogenase subunit C: frdC (ECDH10B_4347); succinate dehydrogenase subunit D: frdD (ECDH10B_4346).
(9) Fumarate <=> (S)-Malate. (S)-Malate <=> Fumarate + H2O (R01082, EC 4.2.1.2). Catalysed by fumarate hydratase D: ydhZ (ECDH10B_1809); fumarate hydratase, class I: fumA (ECDH10B_1745), fumB (ECDH10B_4314); fumarate hydratase, class II: fumC (ECDH10B_1744); fumarate hydratase E: yggD (ECDH10B_3104).
(10) (S)-Malate <=> Oxaloacetate. (S)-Malate + NAD+ <=> Oxaloacetate + NADH + H+ (R00342, EC 1.1.1.37). Catalysed by malate dehydrogenase: mdh (ECDH10B_3413). Alternatively: (S)-Malate + Quinone <=> Oxaloacetate + Hydroquinone (R00361, EC 1.1.5.4). Catalysed by malate dehydrogenase (quinone): mqo (ECDH10B_2367).

Reaction sequence 5
(1) 5-Phospho-alpha-D-ribose 1-diphosphate + L-Glutamine <=> 5-Phosphoribosylamine. 5-Phosphoribosylamine + Diphosphate + L-Glutamate <=> L-Glutamine + 5-Phospho-alpha-D-ribose 1-diphosphate + H2O (R01072, EC 2.4.2.14). Catalysed by amidophosphoribosyltransferase: purF (ECDH10B_2474).
(2) 5-Phosphoribosylamine <=> 5'-Phosphoribosylglycinamide. ATP + 5-Phosphoribosylamine + Glycine <=> ADP + Orthophosphate + 5'-Phosphoribosylglycinamide (R04144, EC 6.3.4.13). Catalysed by phosphoribosylamine---glycine ligase: purD (ECDH10B_4194).
(3) 5'-Phosphoribosylglycinamide <=> 5'-Phosphoribosyl-N-formylglycinamide. 10-Formyltetrahydrofolate + 5'-Phosphoribosylglycinamide <=> Tetrahydrofolate + 5'-Phosphoribosyl-N-formylglycinamide (R04325, EC 2.1.2.2). Catalysed by phosphoribosylglycinamide formyltransferase 1: purN (ECDH10B_2666). Alternatively: Formate + ATP + 5'-Phosphoribosylglycinamide <=> ADP + Orthophosphate + 5'-Phosphoribosyl-N-formylglycinamide (R06974, EC 6.3.1.21). Catalysed by phosphoribosylglycinamide formyltransferase 2: purT (ECDH10B_1990).
(4) 5'-Phosphoribosyl-N-formylglycinamide <=> 2-(Formamido)-N1-(5'-phosphoribosyl)acetamidine. ATP + 5'-Phosphoribosyl-N-formylglycinamide + L-Glutamine + H2O <=> ADP + Orthophosphate + 2-(Formamido)-N1-(5'-phosphoribosyl)acetamidine + L-Glutamate (R04463, EC 6.3.5.3). Catalysed by phosphoribosylformylglycinamidine synthase: purL (ECDH10B_2725).
(5) 2-(Formamido)-N1-(5'-phosphoribosyl)acetamidine <=> Aminoimidazole ribotide. ATP + 2-(Formamido)-N1-(5'-phosphoribosyl)acetamidine <=> ADP + Orthophosphate + Aminoimidazole ribotide (R04208, EC 6.3.3.1). Catalysed by phosphoribosylformylglycinamidine cyclo-ligase: purM (ECDH10B_2665).
(6) Aminoimidazole ribotide <=> 5-Carboxyamino-1-(5-phospho-D-ribosyl)imidazole. ATP + Aminoimidazole ribotide + HCO3- <=> ADP + Orthophosphate + 5-Carboxyamino-1-(5-phospho-D-ribosyl)imidazole (R07404, EC 6.3.4.18). Catalysed by 5-(carboxyamino)imidazole ribonucleotide synthase: purK (ECDH10B_0478).
(7) 5-Carboxyamino-1-(5-phospho-D-ribosyl)imidazole <=> 1-(5-Phospho-D-ribosyl)-5-amino-4-imidazolecarboxylate (R07405, EC 5.4.99.18). Catalysed by 5-(carboxyamino)imidazole ribonucleotide mutase: purE (ECDH10B_0479).
(8) 1-(5-Phospho-D-ribosyl)-5-amino-4-imidazolecarboxylate <=> 1-(5'-Phosphoribosyl)-5-amino-4-(N-succinocarboxamide)-imidazole. ATP + 1-(5-Phospho-D-ribosyl)-5-amino-4-imidazolecarboxylate + L-Aspartate <=> ADP + Orthophosphate + 1-(5'-Phosphoribosyl)-5-amino-4-(N-succinocarboxamide)-imidazole (R04591, EC 6.3.2.6). Catalysed by phosphoribosylaminoimidazole-succinocarboxamide synthase: purC (ECDH10B_2642).

The pathway described above: Metabolic pathways - Escherichia coli K-12 DH10B
KEGG pathway ecd01100
Class: Pathway map
